One subsystem of Kineococcus radiotolerans SRS30216 SEED model (ModelSEED/ProjectNotebooks), a genome-scale metabolic model of Kineococcus radiotolerans SRS30216 = ATCC BAA-149: 3 reactions and 5 genes.

1. L-Lysine carboxy-lyase, EC 4.1.1.18
   L-Lysine + H+ -> CO2 + Cadaverine  (cytosol)
   Genes: (peg.1309) or (peg.3580)

2. L-Lysine:oxygen 2-oxidoreductase (decarboxylating), EC 1.13.12.2
   O2 + L-Lysine -> H2O + CO2 + 5-Aminopentanamide  (cytosol)
   Genes: peg.4093

3. 5-Aminopentanamide amidohydrolase, EC 3.5.1.30
   H2O + 5-Aminopentanamide -> NH3 + 5-Aminopentanoate  (cytosol)
   Genes: (peg.250) or (peg.4096)

Genes: peg.1309, peg.3580, peg.4093, peg.250, peg.4096

Subsystem: Lysine degradation